Folate biosynthesis in Lactobacillus delbrueckii subsp. bulgaricus PB2003/044-T3-4
Subsystem of 784613.4 (emmamglass/ProbioticsAndWomensHealth), a genome-scale metabolic model of Lactobacillus delbrueckii subsp. bulgaricus PB2003/044-T3-4. It holds 6 reactions and 3 genes.
The model file names no subsystems; reactions are grouped by the subsystem or pathway that their identifiers have in BiGG, VMH, KEGG or MetaCyc, so a group may be only a fragment of its pathway.
Gene identifiers with a prefix, such as lde:LDBND_0662, appear to be sequence matches in KEGG and can belong to other species.

reaction | equation | compartment | EC | gene rule | PMID
rxn19488_c: 7,8-dihydrofolate synthetase | Dihydropteroate + ATP + L-Glutamate → ADP + Phosphate + H+ + Dihydrofolate | cytosol | 6.3.2.12, 6.3.2.17 | lde:LDBND_0662 | -
rxn00302_c: Gtp 8,9-Hydrolase | H2O + GTP → Formamidopyrimidine nucleoside triphosphate + H+ | cytosol | 3.5.4.16 | fnf:BSQ88_09570 | -
rxn03419_c: Formamidopyrimidine Nucleoside Triphosphate Amidohydrolase | H2O + Formamidopyrimidine nucleoside triphosphate ⇌ 2,5-Diaminopyrimidine nucleoside triphosphate + Formate + H+ | cytosol | 3.5.4.16 | fnf:BSQ88_09570 | -
rxn03421_c: 2,5-Diaminopyrimidine Nucleoside Triphosphate Mutase | 2,5-Diaminopyrimidine nucleoside triphosphate ⇌ 2,5-Diamino-6-(5'-triphosphoryl-3',4'-trihydroxy-2'-oxopentyl)- amino-4-oxopyrimidine | cytosol | 3.5.4.16 | fnf:BSQ88_09570 | -
rxn03174_c: 2-Amino-4-Hydroxy-6-(Erythro-1,2,3-Trihydroxypropyl) Dihydropteridine Triphosphate Hydrolase | 2,5-Diamino-6-(5'-triphosphoryl-3',4'-trihydroxy-2'-oxopentyl)- amino-4-oxopyrimidine → H2O + 7,8-Dihydroneopterin 3'-triphosphate | cytosol | 3.5.4.16 | fnf:BSQ88_09570 | -
rxn03167_c: 2-Amino-4-Hydroxy-6-(Erythro-1,2,3-Trihydroxypropyl) Dihydropteridine Triphosphate Phosphohydrolase (Alkaline Optimum) | 7,8-Dihydroneopterin 3'-triphosphate + 3 H2O → Dihydroneopterin + 3 Phosphate + 2 H+ | cytosol | 3.1.3.1 | llm:llmg_1854 | -

Genes: llm:llmg_1854, lde:LDBND_0662, fnf:BSQ88_09570